One subsystem of AAA023D18 (joshamilton/Hamilton_acI_2017), a genome-scale metabolic model of an organism or community that the file does not name: 4 reactions and 2 genes.
The model file names no subsystems; reactions are grouped by the subsystem or pathway that their identifiers have in BiGG, VMH, KEGG or MetaCyc, so a group may be only a fragment of its pathway.

1. O-Acetyl-L-homoserine acetate-lyase (adding methanethiol)
   H2S2O3 + O-Acetyl-L-homoserine + trdrd → Acetate + Homocysteine + trdox  (cytosol)
   Genes: AAA023D18_CDS_1524

2. O-Acetyl-L-homoserine acetate-lyase (adding methanethiol), EC 2.5.1.49, 4.2.99.10
   O-Acetyl-L-homoserine → Acetate + Homocysteine  (cytosol)
   Genes: AAA023D18_CDS_1524

3. ATP:L-methione S-adenosyltransferase, EC 2.5.1.6
   ATP + L-Methionine → S-Adenosyl-L-methionine  (cytosol)
   Genes: AAA023D18_CDS_1423

4. O-Succinyl-L-homoserine succinate-lyase (adding cysteine), EC 2.5.1.-, 2.5.1.48
   O-Succinyl-L-homoserine → Succinate + Homocysteine  (cytosol)
   Genes: AAA023D18_CDS_1524

Genes: AAA023D18_CDS_1524, AAA023D18_CDS_1423

Subsystem: Cysteine and methionine metabolism